One subsystem of Lactobacillus plantarum strain Nizo2757 (Tjmoutinho/Lactobacillus), a genome-scale metabolic model of Lactiplantibacillus plantarum: 7 reactions and 6 genes.
The model file names no subsystems; reactions are grouped by the subsystem or pathway that their identifiers have in BiGG, VMH, KEGG or MetaCyc, so a group may be only a fragment of its pathway.

1. (R)-Glycerate:NAD+ oxidoreductase, EC 1.1.1.60
   NAD + Glycerate <-> NADH + H+ + Tartronate semialdehyde  (cytosol)
   Genes: 1590_._211_._peg_._830 or 1590_._211_._peg_._830

2. (R)-Glycerate:NADP+ oxidoreductase, EC 1.1.1.60
   NADP + Glycerate <-> NADPH + H+ + Tartronate semialdehyde  (cytosol)
   Genes: 1590_._211_._peg_._830 or 1590_._211_._peg_._830

3. (R,R)-tartrate hydro-lyase (oxaloacetate-forming), EC 4.2.1.32
   Tartrate -> H2O + Oxaloacetate  (cytosol)
   Genes: 1590_._211_._peg_._2411 or 1590_._211_._peg_._2410

4. Glycolate:NADP+ oxidoreductase, EC 1.1.1.26, 1.1.1.79
   NADP + Glycolate <-> NADPH + Glyoxalate + H+  (cytosol)
   Genes: 1590_._211_._peg_._1710 and 1590_._211_._peg_._1710

5. Glycolate:NAD+ oxidoreductase, EC 1.1.1.26, 1.1.1.29, 1.1.99.14
   NAD + Glycolate <-> NADH + Glyoxalate + H+  (cytosol)
   Genes: (1590_._211_._peg_._1710 and 1590_._211_._peg_._1710) or 1590_._211_._peg_._1710

6. glycine synthase, EC 1.4.4.2, 1.8.1.4, 2.1.2.10
   NAD + Glycine + Tetrahydrofolate <-> NADH + CO2 + NH3 + 5-10-Methylenetetrahydrofolate  (cytosol)
   Genes: 1590_._211_._peg_._1077

7. hydroxypyruvate carboxy-lyase (glycolaldehyde-forming), EC 4.1.1.40
   H+ + Hydroxypyruvate <-> CO2 + Glycolaldehyde  (cytosol)
   Genes: 1590_._211_._peg_._2265

Subsystem: Glyoxylate and dicarboxylate metabolism